Cysteine Metabolism in an organism or community that the file does not name
Subsystem of Halopseudomonas (zimmermann-kogadeeva-group/Practical_Metabolic_modelling), a genome-scale metabolic model of an organism or community that the file does not name. It holds 14 reactions and 24 genes.
The model file names no subsystems; reactions are grouped by the subsystem or pathway that their identifiers have in BiGG, VMH, KEGG or MetaCyc, so a group may be only a fragment of its pathway.

1. Alanyl aminopeptidase (cys-gly) (AMPTASECG), EC 3.4.11.1, 3.4.11.2, 3.4.11.23, 3.4.13.-, 3.4.13.18
   Cys Gly + H2O -> L-Cysteine + Glycine  (cytosol)
   Genes: FOUD01000001_1_149 or FOUD01000002_1_137 or FOUD01000005_1_130 or FOUD01000010_1_65

2. Cysteine desulfurase (CYSDSF)
   L-Cysteine <-> L-Alanine + Sulfur  (cytosol)
   Genes: FOUD01000005_1_130

3. Cysteine transaminase (CYSTA), EC 2.6.1.1, 2.6.1.3
   2-Oxoglutarate + L-Cysteine -> L-Glutamate + Mercaptopyruvate  (cytosol)
   Genes: FOUD01000002_1_2

4. 3-mercaptopyruvate sulfurtransferase (MCPST), EC 2.8.1.2
   Hydrogen cyanide + Mercaptopyruvate -> H+ + Pyruvate + Thiocyanate  (cytosol)

5. Sulfate adenyltransferase (SADT2), EC 2.7.7.4
   ATP + GTP + H2O + Sulfate -> Adenosine 5'-phosphosulfate + GDP + Phosphate + Diphosphate  (cytosol)
   Genes: FOUD01000002_1_74

6. Adenylyl-sulfate kinase (ADSK), EC 2.7.1.25
   Adenosine 5'-phosphosulfate + ATP -> ADP + H+ + 3'-Phosphoadenylyl sulfate  (cytosol)
   Genes: FOUD01000005_1_139 or (FOUD01000002_1_72 and FOUD01000002_1_74)

7. Phosphoadenylyl-sulfate reductase (thioredoxin) (PAPSR), EC 1.8.4.8
   3'-Phosphoadenylyl sulfate + Reduced thioredoxin -> 2 H+ + Adenosine 3',5'-bisphosphate + Sulfite + Oxidized thioredoxin  (cytosol)
   Genes: FOUD01000001_1_273 or FOUD01000001_1_58 or FOUD01000010_1_110 or FOUD01000022_1_51 or (FOUD01000001_1_58 and FOUD01000010_1_110) or (FOUD01000010_1_110 and FOUD01000019_1_47) or (FOUD01000010_1_110 and FOUD01000022_1_51)

8. 3',5'-bisphosphate nucleotidase (BPNT), EC 3.1.3.7, 3.1.3.97
   H2O + Adenosine 3',5'-bisphosphate -> AMP + Phosphate  (cytosol)
   Genes: FOUD01000013_1_11 or FOUD01000016_1_78 or FOUD01000020_1_1

9. Sulfite reductase (NADPH2) (SULR), EC 1.8.1.2
   5 H+ + 3 Nicotinamide adenine dinucleotide phosphate - reduced + Sulfite -> 3 H2O + Hydrogen sulfide + 3 Nicotinamide adenine dinucleotide phosphate  (cytosol)
   Genes: FOUD01000007_1_55 and FOUD01000018_1_98

10. Cysteine synthase (CYSS), EC 2.5.1.47, 2.5.1.65
   O-Acetyl-L-serine + Hydrogen sulfide -> Acetate + L-Cysteine + H+  (cytosol)
   Genes: FOUD01000001_1_41 or FOUD01000015_1_59

11. Phosphoadenylyl-sulfate reductase (glutaredoxin) (PAPSR2), EC 1.8.4.8
   Glutaredoxin (reduced) + 3'-Phosphoadenylyl sulfate -> Glutaredoxin (oxidized) + 2 H+ + Adenosine 3',5'-bisphosphate + Sulfite  (cytosol)
   Genes: FOUD01000010_1_110 or FOUD01000011_1_105 or FOUD01000011_1_18 or FOUD01000044_1_3 or (FOUD01000010_1_110 and FOUD01000022_1_65)

12. Serine O-acetyltransferase (SERAT), EC 2.3.1.30
   Acetyl-CoA + L-Serine <-> O-Acetyl-L-serine + Coenzyme A  (cytosol)

13. O-acetyl-L-serine sulfhydrylase (SLCYSS), EC 2.5.1.47
   O-Acetyl-L-serine + Thiosulfate -> Acetate + S-Sulfo-L-cysteine  (cytosol)
   Genes: FOUD01000001_1_41

14. S-sulfo-L-cysteine sulfite lyase (SCYSSL)
   2 Reduced glutathione + S-Sulfo-L-cysteine -> L-Cysteine + Oxidized glutathione + H+ + Sulfite  (cytosol)